D-arabinose degradation I in an organism or community that the file does not name
Subsystem of filtered-Reactions.tbl (DriesClose/Validation-PaRMMoSaHN), a genome-scale metabolic model of an organism or community that the file does not name. It holds 7 reactions and 6 genes.

- H2O + NAD + Glycolaldehyde <=> 2 H+ + NADH + Glycolate in the cytosol. glycolaldehyde:NAD+ oxidoreductase (EC 1.2.1.21), encoded by KMAKEL_18435 or KMAKEL_18440.
- D-Arabinose <=> D-Ribulose in the cytosol. D-arabinose aldose-ketose-isomerase (EC 5.3.1.3), encoded by KMAKEL_02390.
- L-Fucose <=> L-Fuculose in the cytosol. L-fucose aldose-ketose-isomerase (EC 5.3.1.25), encoded by KMAKEL_02390.
- ATP + L-Fuculose => H+ + ADP + L-Fuculose1-phosphate in the cytosol. ATP:L-fuculose 1-phosphotransferase (EC 2.7.1.51), encoded by KMAKEL_02345 or KMAKEL_05895.
- L-Fuculose1-phosphate <=> Glycerone-phosphate + L-Lactaldehyde in the cytosol. L-Fuculose-1-phosphate lactaldehyde-lyase (EC 4.1.2.17), encoded by KMAKEL_02465.
- H2O + NAD + L-Lactaldehyde => 2 H+ + NADH + L-Lactate in the cytosol. (S)-lactaldehyde:NAD+ oxidoreductase (EC 1.2.1.21), encoded by KMAKEL_18435 or KMAKEL_18440.
- D-Arabinose <=> alpha-D-Ribulose in the cytosol. D-arabinose aldose-ketose-isomerase (EC 5.3.1.3), encoded by KMAKEL_02390.